Pathway: Fructose and mannose metabolism - Curtobacterium sp. 458
KEGG pathway curb00051
Organism: Curtobacterium sp. 458 (Prokaryotes > Bacteria > Actinomycetota > Curtobacterium)
The steps and any description are KEGG's general ones. This genome's genes are matched to them by orthology.
Only part of this genome's gene assignments is listed here.
Class: Metabolism > Carbohydrate metabolism

Reactions:
D-Fructose 1,6-bisphosphate => D-Fructose 6-phosphate. D-Fructose 1,6-bisphosphate + H2O <=> D-Fructose 6-phosphate + Orthophosphate (R00762, EC 3.1.3.11). Catalysed by fructose-1,6-bisphosphatase II: glpX (QPJ90_00775).
L-Rhamnose <=> L-Rhamnulose (R02437, EC 5.3.1.14). Catalysed by L-rhamnose isomerase / sugar isomerase: rhaI (QPJ90_09870).
D-Mannitol 1-phosphate <=> Mannitol. D-Mannitol 1-phosphate + H2O <=> Mannitol + Orthophosphate (R02167, EC 3.1.3.22). Catalysed by mannitol-1-/sugar-/sorbitol-6-phosphatase: QPJ90_05750.
